Cardiolipin Biosynthesis CL(i-12:0/i-15:0/21:0/22:0) (PW536306)

Organism: Mus musculus
Category: Metabolic
Propagated by homology from PW412463

Reactions among these elements:
1. Dihydroxyacetone phosphate + NADH => Glycerol 3-phosphate + NAD; catalyst: Glycerol-3-phosphate dehydrogenase [NAD(+)], cytoplasmic (Gpd1)
2. Isododecanoyl-CoA + Glycerol 3-phosphate => Coenzyme A + LysoPA(i-12:0/0:0); catalyst: Glycerol-3-phosphate acyltransferase
3. LysoPA(i-12:0/0:0) + Isopentadecanoyl-CoA => PA(i-12:0/i-15:0) + Coenzyme A; catalyst: 1-Acyl-sn-glycerol-3-phosphate acyltransferase epsilon
4. Cytidine triphosphate + PA(i-12:0/i-15:0) => Pyrophosphate + CDP-DG(i-12:0/i-15:0); catalyst: Phosphatidate cytidylyltransferase 2
5. CDP-DG(i-12:0/i-15:0) + Glycerol 3-phosphate => PGP(i-12:0/i-15:0) + Cytidine monophosphate; catalyst: CDP-diacylglycerol--glycerol-3-phosphate 3-phosphatidyltransferase, mitochondrial

Proteins:
Glycerol-3-phosphate dehydrogenase [NAD(+)], cytoplasmic (Gpd1, P13707); Glycerol-3-phosphate dehydrogenase [NAD(+)], cytoplasmic (Gpd1, Q5DTS5); 1-Acyl-sn-glycerol-3-phosphate acyltransferase epsilon (Agpat5, Q9D1E8); 1-acyl-sn-glycerol-3-phosphate acyltransferase epsilon (Agpat5, Q8CGN6); Phosphatidate cytidylyltransferase 2 (Cds2, Q99L43); Phosphatidate cytidylyltransferase 2 (Cds2, Q6NSU1); CDP-diacylglycerol--glycerol-3-phosphate 3-phosphatidyltransferase, mitochondrial (Pgs1, Q8BHF7); CDP-diacylglycerol--glycerol-3-phosphate 3-phosphatidyltransferase, mitochondrial (Pgs1, Q8R4R7); Phosphatidylglycerophosphatase and protein-tyrosine phosphatase 1 (Ptpmt1, Q66GT5); Phosphatidylglycerophosphatase and protein-tyrosine phosphatase 1 (Ptpmt1, Q9D622); Glycerol-3-phosphate acyltransferase; Cardiolipin synthase

Genes in the diagram:
Gpam, Crls1

Metabolites:
CDP-DG(i-12:0/i-15:0); Coenzyme A; Cytidine monophosphate; Cytidine triphosphate; Dihydroxyacetone phosphate; Glycerol 3-phosphate; Hydrogen Ion; Isododecanoyl-CoA; Isopentadecanoyl-CoA; LysoPA(i-12:0/0:0); NAD; NADH; PA(i-12:0/i-15:0); PG(16:0/16:0); PGP(i-12:0/i-15:0); Phosphate; Pyrophosphate; Water

Description:
Cardiolipin (CL) is an important component of the inner mitochondrial membrane where it constitutes about 20% of the total lipid composition. It is essential for the optimal function of numerous enzymes that are involved in mitochondrial energy metabolism (Wikipedia). Cardiolipin biosynthesis occurs mainly in the mitochondria, but there also exists an alternative synthesis route for CDP-diacylglycerol that takes place in the endoplasmic reticulum. This second route may supplement this pathway. All membrane-localized enzymes are coloured dark green in the image. First, dihydroxyacetone phosphate (or glycerone phosphate) from glycolysis is used by the cytosolic enzyme glycerol-3-phosphate dehydrogenase [NAD(+)] to synthesize sn-glycerol 3-phosphate. Second, the mitochondrial outer membrane enzyme glycerol-3-phosphate acyltransferase esterifies an acyl-group to the sn-1 position of sn-glycerol 3-phosphate to form 1-acyl-sn-glycerol 3-phosphate (lysophosphatidic acid or LPA). Third, the enzyme 1-acyl-sn-glycerol-3-phosphate acyltransferase converts LPA into phosphatidic acid (PA or 1,2-diacyl-sn-glycerol 3-phosphate) by esterifying an acyl-group to the sn-2 position of the glycerol backbone. PA is then transferred to the inner mitochondrial membrane to continue cardiolipin synthesis. Fourth, magnesium-dependent phosphatidate cytidylyltransferase catalyzes the conversion of PA into CDP-diacylglycerol. Fifth, CDP-diacylglycerol--glycerol-3-phosphate 3-phosphatidyltransferase synthesizes phosphatidylglycerophosphate (PGP). Sixth, phosphatidylglycerophosphatase and protein-tyrosine phosphatase dephosphorylates PGP to form phosphatidylglycerol (PG). Last, cardiolipin synthase catalyzes the synthesis of cardiolipin by transferring a phosphatidyl group from a second CDP-diacylglycerol to PG. It requires a divalent metal cation cofactor.